A KEGG organism pathway
Organism: Klebsiella pneumoniae 30684/NJST258_2 (Prokaryotes > Bacteria > Enterobacteria > Klebsiella)
The steps and any description are KEGG's general ones. This genome's genes are matched to them by orthology.

[Interactions and regulation (reference wiring, genes placed by orthology)]
- C18G peptide activates KPNJ2_03388 [phoQ].
- KPNJ2_03388 [phoQ] activates KPNJ2_01806 [phoP]/KPNJ2_03387 [phoP].
- KPNJ2_01806 [phoP]/KPNJ2_03387 [phoP] induces expression of KPNJ2_03913 [pagP], KPNJ2_00281 [arnB], KPNJ2_00282 [arnC], KPNJ2_00283 [arnA], KPNJ2_00284 [arnD], KPNJ2_00285 [arnT], KPNJ2_00286 [arnE], KPNJ2_00287 [arnF] and KPNJ2_01930 [pmrD].
- KPNJ2_01930 [pmrD] activates KPNJ2_03766 [basR].
- KPNJ2_03766 [basR] induces expression of KPNJ2_00281 [arnB], KPNJ2_00282 [arnC], KPNJ2_00283 [arnA], KPNJ2_00284 [arnD], KPNJ2_00285 [arnT], KPNJ2_00286 [arnE], KPNJ2_00287 [arnF] and KPNJ2_03765 [eptA].
- KPNJ2_03767 [basS] activates KPNJ2_03766 [basR].
- KPNJ2_03198 [sapA] binds KPNJ2_03199 [sapB].
- KPNJ2_03201 [sapD] binds KPNJ2_03199 [sapB].
- KPNJ2_03202 [sapF] binds KPNJ2_03200 [sapC].
- KPNJ2_04466 [cutF] activates KPNJ2_05334 [cpxA].
- KPNJ2_05334 [cpxA] activates KPNJ2_05333 [cpxR].
- KPNJ2_05333 [cpxR] induces expression of KPNJ2_01050 [amiABC]/KPNJ2_05010 [amiABC]/KPNJ2_01529 [amiABC], KPNJ2_03404 [ldtA_B_C_E], KPNJ2_04496 [degP], KPNJ2_05391 [dsbA]/KPNJ2_03465 [dsbA], KPNJ2_00389 [PPIA] and KPNJ2_02850 [marA].
- KPNJ2_02850 [marA] induces expression of KPNJ2_00074 [acrA]/KPNJ2_04198 [acrA], KPNJ2_00073 [acrB]/KPNJ2_04199 [acrB] and KPNJ2_00759 [tolC].
- KPNJ2_00074 [acrA]/KPNJ2_04198 [acrA] binds KPNJ2_00073 [acrB]/KPNJ2_04199 [acrB].
- The complex of KPNJ2_00074 [acrA]/KPNJ2_04198 [acrA] + KPNJ2_00073 [acrB]/KPNJ2_04199 [acrB] binds KPNJ2_00759 [tolC].
- KPNJ2_04478 [lpxA] activates KDO2-lipid A.

[Genes]
- KPNJ2_03388: Sensor protein phoQ [K07637; EC 2.7.13.3]
- KPNJ2_01806: Transcriptional regulator [K07660]
- KPNJ2_03387: Transcriptional regulatory protein phoP [K07660]
- KPNJ2_00219: Integral membrane protein [K12975; EC 2.7.8.42]
- KPNJ2_03913: Antimicrobial peptide resistance protein [K12973; EC 2.3.1.251]
- KPNJ2_00281: UDP-4-amino-L-arabinose synthase [K07806; EC 2.6.1.87]
- KPNJ2_00282: Undecaprenyl-phosphate alpha-4-amino-L-arabinosyltransferase [K10012; EC 2.4.2.53]
- KPNJ2_00283: UDP-4-amino-4-deoxy-L-arabinose N-formyltransferase [K10011; EC 2.1.2.13, 1.1.1.305]
- KPNJ2_00284: Chitooligosaccharide deacetylase [K13014; EC 3.5.1.-]
- KPNJ2_00285: Undecaprenyl phosphate-alpha-4-amino-4-deoxy-L-arabinose arabinosyl transferase [K07264; EC 2.4.2.43]
- KPNJ2_00286: Quaternary ammonium compound-resistance protein [K12962]
- KPNJ2_00287: Monosaccharide translocase (flippase type) [K12963]
- KPNJ2_01930: Polymyxin B resistance protein pmrD [K19238]
- KPNJ2_03767: Sensor protein basS/pmrB [K07643; EC 2.7.13.3]
- KPNJ2_03766: Transcriptional regulatory protein basR/pmrA [K07771]
- KPNJ2_03765: Integral membrane protein [K03760; EC 2.7.8.43]
- KPNJ2_03198: Peptide transport protein sapA [K19226]
- KPNJ2_03199: Peptide transport system permease protein sapB [K19227]
- KPNJ2_03200: Peptide transport system permease protein sapC [K19228]
- KPNJ2_03201: Peptide transport system ATP-binding protein sapD [K19229]
- KPNJ2_03202: Peptide transport system ATP-binding protein sapF [K19230]
- KPNJ2_04466: Copper homeostasis protein CutF [K06079]
- KPNJ2_05334: Sensor protein cpxA [K07640; EC 2.7.13.3]
- KPNJ2_05333: Transcriptional regulatory protein cpxR [K07662]
- KPNJ2_01050: N-acetylmuramoyl-L-alanine amidase [K01448; EC 3.5.1.28]
- KPNJ2_05010: N-acetylmuramoyl-L-alanine amidase [K01448; EC 3.5.1.28]
- KPNJ2_01529: N-acetylmuramoyl-L-alanine amidase [K01448; EC 3.5.1.28]
- KPNJ2_03404: Hypothetical protein [K19236]
- KPNJ2_04496: Endopeptidase degP [K04771; EC 3.4.21.107]
- KPNJ2_05391: Thiol:disulfide interchange protein dsbA [K03673; EC 1.8.4.15]
- KPNJ2_03465: Thiol:disulfide interchange protein dsbA [K03673; EC 1.8.4.15]
- KPNJ2_00389: Peptidyl-prolyl cis-trans isomerase [K03767; EC 5.2.1.8]
- KPNJ2_02850: Multiple antibiotic resistance protein marA [K13632]
- KPNJ2_00074: Efflux transporter, periplasmic component [K03585]
- KPNJ2_04198: Acriflavin resistance periplasmic protein [K03585]
- KPNJ2_00073: Acriflavin resistance plasma membrane protein [K18138]
- KPNJ2_04199: Acriflavin resistance plasma membrane protein [K18138]
- KPNJ2_00759: Type I secretion protein, TolC family protein [K12340]
- KPNJ2_04478: Acyl-[acyl-carrier-protein]--UDP-N-acetylglucosamine O-acyltransferase [K00677; EC 2.3.1.129]

This pathway is Cationic antimicrobial peptide (CAMP) resistance - Klebsiella pneumoniae 30684/NJST258_2.
KEGG pathway kps01503
Class: Human Diseases > Drug resistance: antimicrobial
